Fatty acid degradation - Flavobacterium psychrophilum FPG101
KEGG pathway fpy00071
Organism: Flavobacterium psychrophilum FPG101 (Prokaryotes > Bacteria > Bacteroidota > Flavobacterium)
Genes are placed on KEGG's reference pathway by orthology. The organism may not use every step.
Class: Metabolism > Lipid metabolism

Reactions:
  (S)-3-Hydroxyhexadecanoyl-CoA <=> 3-Oxopalmitoyl-CoA. (S)-3-Hydroxyhexadecanoyl-CoA + NAD+ <=> 3-Oxopalmitoyl-CoA + NADH + H+ (R04737, EC 1.1.1.35). Catalysed by 3-hydroxyacyl-CoA dehydrogenase: FPG101_05305.
  3-Oxopalmitoyl-CoA <=> Tetradecanoyl-CoA + Acetyl-CoA. Tetradecanoyl-CoA + Acetyl-CoA <=> CoA + 3-Oxopalmitoyl-CoA (R03991, EC 2.3.1.16). Catalysed by acetyl-CoA acyltransferase: FPG101_05295.
  (S)-3-Hydroxytetradecanoyl-CoA <=> 3-Oxotetradecanoyl-CoA. (S)-3-Hydroxytetradecanoyl-CoA + NAD+ <=> 3-Oxotetradecanoyl-CoA + NADH (R04739, EC 1.1.1.35). Catalysed by 3-hydroxyacyl-CoA dehydrogenase: FPG101_05305.
  3-Oxotetradecanoyl-CoA <=> Lauroyl-CoA + Acetyl-CoA. Lauroyl-CoA + Acetyl-CoA <=> CoA + 3-Oxotetradecanoyl-CoA (R03858, EC 2.3.1.16). Catalysed by acetyl-CoA acyltransferase: FPG101_05295.
  (S)-3-Hydroxydodecanoyl-CoA <=> 3-Oxododecanoyl-CoA. (S)-3-Hydroxydodecanoyl-CoA + NAD+ <=> 3-Oxododecanoyl-CoA + NADH + H+ (R04741, EC 1.1.1.35). Catalysed by 3-hydroxyacyl-CoA dehydrogenase: FPG101_05305.
  3-Oxododecanoyl-CoA <=> Decanoyl-CoA + Acetyl-CoA. Decanoyl-CoA + Acetyl-CoA <=> CoA + 3-Oxododecanoyl-CoA (R04742, EC 2.3.1.16). Catalysed by acetyl-CoA acyltransferase: FPG101_05295.
  (S)-Hydroxydecanoyl-CoA <=> 3-Oxodecanoyl-CoA. (S)-Hydroxydecanoyl-CoA + NAD+ <=> 3-Oxodecanoyl-CoA + NADH + H+ (R04743, EC 1.1.1.35). Catalysed by 3-hydroxyacyl-CoA dehydrogenase: FPG101_05305.
  3-Oxodecanoyl-CoA <=> Octanoyl-CoA + Acetyl-CoA. Octanoyl-CoA + Acetyl-CoA <=> CoA + 3-Oxodecanoyl-CoA (R03778, EC 2.3.1.16). Catalysed by acetyl-CoA acyltransferase: FPG101_05295.
  (S)-3-Hydroxyoctanoyl-CoA <=> 3-Oxooctanoyl-CoA. (S)-3-Hydroxyoctanoyl-CoA + NAD+ <=> 3-Oxooctanoyl-CoA + NADH + H+ (R04745, EC 1.1.1.35). Catalysed by 3-hydroxyacyl-CoA dehydrogenase: FPG101_05305.
  3-Oxooctanoyl-CoA <=> Hexanoyl-CoA + Acetyl-CoA. Hexanoyl-CoA + Acetyl-CoA <=> CoA + 3-Oxooctanoyl-CoA (R04747, EC 2.3.1.16). Catalysed by acetyl-CoA acyltransferase: FPG101_05295.
  (S)-Hydroxyhexanoyl-CoA <=> 3-Oxohexanoyl-CoA. (S)-Hydroxyhexanoyl-CoA + NAD+ <=> 3-Oxohexanoyl-CoA + NADH + H+ (R04748, EC 1.1.1.35). Catalysed by 3-hydroxyacyl-CoA dehydrogenase: FPG101_05305.
  3-Oxohexanoyl-CoA <=> Butanoyl-CoA + Acetyl-CoA. Acetyl-CoA + Butanoyl-CoA <=> CoA + 3-Oxohexanoyl-CoA (R01177, EC 2.3.1.16, 2.3.1.9). Catalysed by acetyl-CoA C-acetyltransferase: FPG101_06015, FPG101_07695; acetyl-CoA acyltransferase: FPG101_05295.
  (S)-3-Hydroxybutanoyl-CoA <=> Acetoacetyl-CoA. (S)-3-Hydroxybutanoyl-CoA + NAD+ <=> Acetoacetyl-CoA + NADH + H+ (R01975, EC 1.1.1.35). Catalysed by 3-hydroxyacyl-CoA dehydrogenase: FPG101_05305.
  Acetoacetyl-CoA <=> Acetyl-CoA. 2 Acetyl-CoA <=> CoA + Acetoacetyl-CoA (R00238, EC 2.3.1.16, 2.3.1.9). Catalysed by acetyl-CoA C-acetyltransferase: FPG101_06015, FPG101_07695; acetyl-CoA acyltransferase: FPG101_05295.
  Hexadecanoic acid <=> Palmitoyl-CoA. ATP + Hexadecanoic acid + CoA <=> AMP + Palmitoyl-CoA + Diphosphate (R01280, EC 6.2.1.3). Catalysed by long-chain-fatty-acid---CoA ligase: FPG101_05320.
  Glutaryl-CoA => Crotonoyl-CoA. Glutaryl-CoA + FAD <=> FADH2 + Crotonoyl-CoA + CO2 (R02487, EC 1.3.8.6). Catalysed by glutaryl-CoA dehydrogenase: FPG101_01920.
  Aldehyde <=> Fatty acid. Aldehyde + NAD+ + H2O <=> Fatty acid + NADH + H+ (R00631, EC 1.2.1.3). Catalysed by aldehyde dehydrogenase (NAD+): FPG101_07375.

Modules complete in this genome:
  beta-Oxidation, acyl-CoA synthesis (M00086)
